One subsystem of Path2Models BMID000000140987, a genome-scale metabolic model of Staphylococcus aureus subsp. aureus VC40: 6 reactions and 10 genes.
The model assigns no subsystems; reactions are grouped by the KEGG pathway of their KEGG reaction, so a group may be only a fragment of its pathway. Arrows are two-way because the pipeline did not curate directions.

1. R03898, EC 4.2.1.35
   H2O + citraconate(2-) <=> D-erythro-3-methylmalate(2-)  (intracellular)
   Genes: SAVC_09175 or SAVC_09180
   KEGG R03898

2. (2R,3S)-3-methylmalate:NAD+ oxidoreductase, EC 1.1.1.85, 1.1.1.n5
   NADH(2-) + CO(2) + 2-oxobutanoate <=> D-erythro-3-methylmalate(2-) + NAD(+)  (intracellular)
   Genes: SAVC_09170
   KEGG R00994

3. (R)-2-Methylmalate hydro-lyase, EC 4.2.1.35
   H2O + citraconate(2-) <=> D-citramalate(2-)  (intracellular)
   Genes: SAVC_09175 or SAVC_09180
   KEGG R03896

4. pyruvate:pyruvate acetaldehydetransferase (decarboxylating), EC 2.2.1.6, 4.1.3.18
   H(+) + 2 pyruvate <=> CO(2) + 2-acetyllactate  (intracellular)
   Genes: SAVC_09150 or SAVC_09155 or SAVC_09925
   KEGG R00006, R00226

5. 2-Acetolactate carboxy-lyase, EC 4.1.1.5
   H(+) + 2-acetyllactate <=> CO(2) + (R)-acetoin  (intracellular)
   Genes: SAVC_09920 or SAVC_11875
   KEGG R02947, R02948

6. Itaconate:CoA ligase (ADP-forming), EC 6.2.1.5
   CoA + itaconate(2-) + ATP <=> itaconyl-CoA(5-) + ADP + phosphate  (intracellular)
   Genes: SAVC_05390 or SAVC_05395
   KEGG R02404

Genes: SAVC_09175, SAVC_09180, SAVC_09170, SAVC_09150, SAVC_09155, SAVC_09925, SAVC_09920, SAVC_11875, SAVC_05390, SAVC_05395

Subsystem: C5-Branched dibasic acid metabolism